Pathway: Metabolic pathways - Bacteroides faecium (part 6 of 6)
KEGG pathway bfc01100
Organism: Bacteroides faecium (Prokaryotes > Bacteria > Bacteroidota > Bacteroides)
Derived from the reference map by orthology, which does not show that the pathway is active here.

Further reactions
- Creatinine <=> Creatine. Creatinine + H2O <=> Creatine (R01884, EC 3.5.2.10). Catalysed by creatinine amidohydrolase: BacF7301_17615.
- L-Glutamate 5-semialdehyde <=> L-Glutamate. L-Glutamate 5-semialdehyde + NAD+ + H2O <=> L-Glutamate + NADH + H+ (R00245, EC 1.2.1.88). Catalysed by RHH-type transcriptional regulator, proline utilization regulon repressor / proline dehydrogenase / delta 1-pyrroline-5-carboxylate dehydrogenase: BacF7301_04630.
- 3'-Phosphoadenylyl sulfate <=> Adenylyl sulfate. 3'-Phosphoadenylyl sulfate + H2O <=> Adenylyl sulfate + Orthophosphate (R00508, EC 3.1.3.7). Catalysed by 3'(2'), 5'-bisphosphate nucleotidase: cysQ (BacF7301_15850); bifunctional oligoribonuclease and PAP phosphatase NrnA: BacF7301_09590.
- Galactitol <=> Galactitol 1-phosphate. Galactitol + Protein N(pi)-phospho-L-histidine <=> Galactitol 1-phosphate + Protein histidine (R05570, EC 2.7.1.200). Catalysed by galactitol PTS system EIIC component: BacF7301_10175.
- D-Galactose <=> D-Tagatose (R13545, EC 5.3.1.4). Catalysed by L-arabinose isomerase: araA.
- UDP-L-arabinose <=> UDP-L-arabinofuranose (R09009, EC 5.4.99.9). Catalysed by UDP-galactopyranose mutase: glf.
- Arabinan <=> L-Arabinose. Arabinan + H2O <=> Arabinan + L-Arabinose (R01762, EC 3.2.1.55). Catalysed by alpha-L-arabinofuranosidase: BacF7301_15500; arabinoxylan arabinofuranohydrolase: BacF7301_07190, BacF7301_07240.
- Lactose <=> alpha-D-Glucose + D-Galactose. Lactose + H2O <=> alpha-D-Glucose + D-Galactose (R01678, EC 3.2.1.23). Catalysed by beta-galactosidase: BacF7301_03650, BacF7301_04700, BacF7301_06075, BacF7301_07965, BacF7301_09950, BacF7301_10950, BacF7301_12410, BacF7301_13675, BacF7301_14560, BacF7301_17710, BacF7301_17810, BacF7301_18800, BacF7301_22820, BacF7301_23130.
- Raffinose <=> Sucrose. Raffinose + H2O <=> D-Galactose + Sucrose (R01103, EC 3.2.1.22). Catalysed by alpha-galactosidase: BacF7301_03215, BacF7301_06470.
- Raffinose <=> Melibiose. Raffinose + H2O <=> Melibiose + D-Fructose (R02410, EC 3.2.1.26). Catalysed by beta-fructofuranosidase: BacF7301_23705.
- Melibiose <=> D-Glucose. Melibiose + H2O <=> D-Galactose + D-Glucose (R01101, EC 3.2.1.22). Catalysed by alpha-galactosidase: BacF7301_03215, BacF7301_06470.
- Stachyose <=> D-Gal alpha 1->6D-Gal alpha 1->6D-Glucose. Stachyose + H2O <=> D-Gal alpha 1->6D-Gal alpha 1->6D-Glucose + D-Fructose (R03635, EC 3.2.1.26). Catalysed by beta-fructofuranosidase: BacF7301_23705.
- D-Gal alpha 1->6D-Gal alpha 1->6D-Glucose <=> D-Galactose. D-Gal alpha 1->6D-Gal alpha 1->6D-Glucose + H2O <=> D-Galactose + Melibiose (R05549, EC 3.2.1.22). Catalysed by alpha-galactosidase: BacF7301_03215, BacF7301_06470.
- Raffinose <=> Stachyose. Stachyose + H2O <=> Raffinose + D-Galactose (R03634, EC 3.2.1.22). Catalysed by alpha-galactosidase: BacF7301_03215, BacF7301_06470.
- sn-Glycerol 3-phosphate <=> Glycerone phosphate. sn-Glycerol 3-phosphate + NAD+ <=> Glycerone phosphate + NADH + H+ (R00842, EC 1.1.1.94). Catalysed by glycerol-3-phosphate dehydrogenase (NAD(P)+): BacF7301_25620.
- sn-Glycerol 3-phosphate <=> Glycerone phosphate. sn-Glycerol 3-phosphate + NADP+ <=> Glycerone phosphate + NADPH + H+ (R00844, EC 1.1.1.94). Catalysed by glycerol-3-phosphate dehydrogenase (NAD(P)+): BacF7301_25620.
- N-Acetyl-D-glucosamine 6-phosphate <=> D-Glucosamine 6-phosphate. N-Acetyl-D-glucosamine 6-phosphate + H2O <=> D-Glucosamine 6-phosphate + Acetate (R02059, EC 3.5.1.25). Catalysed by N-acetylglucosamine-6-phosphate deacetylase: nagA (BacF7301_07070), nagA (BacF7301_19445), nagA (BacF7301_19450).
- N-Acetyl-D-glucosamine 6-phosphate <=> N-Acetylmuramic acid 6-phosphate. (R)-Lactate + N-Acetyl-D-glucosamine 6-phosphate <=> N-Acetylmuramic acid 6-phosphate + H2O (R08555, EC 4.2.1.126). Catalysed by N-acetylmuramic acid 6-phosphate etherase: murQ (BacF7301_07315).
- Ethylene glycol <=> Glycolaldehyde. Ethylene glycol + NAD+ <=> Glycolaldehyde + NADH + H+ (R01781, EC 1.1.1.77). Catalysed by lactaldehyde reductase: fucO (BacF7301_07520).
- Lactosylceramide <=> Globotriaosylceramide. H2O + Globotriaosylceramide <=> D-Galactose + Lactosylceramide (R05961, EC 3.2.1.22). Catalysed by alpha-galactosidase: BacF7301_03215, BacF7301_06470.
- Globotriaosylceramide <=> Globoside. H2O + Globoside <=> N-Acetyl-D-galactosamine + Globotriaosylceramide (R05963, EC 3.2.1.52). Catalysed by hexosaminidase: BacF7301_02575, BacF7301_04030, BacF7301_04985, BacF7301_05895, BacF7301_08595, BacF7301_11455, BacF7301_16465, BacF7301_16470, BacF7301_20695, BacF7301_23135.
- GM3 <=> GM2. GM2 + H2O <=> GM3 + N-Acetyl-D-galactosamine (R06004, EC 3.2.1.52). Catalysed by hexosaminidase: BacF7301_02575, BacF7301_04030, BacF7301_04985, BacF7301_05895, BacF7301_08595, BacF7301_11455, BacF7301_16465, BacF7301_16470, BacF7301_20695, BacF7301_23135.
- 5-Dehydro-4-deoxy-D-glucuronate <=> (4S)-4,6-Dihydroxy-2,5-dioxohexanoate (R04383, EC 5.3.1.17). Catalysed by 4-deoxy-L-threo-5-hexosulose-uronate ketol-isomerase: kduI (BacF7301_05315), kduI (BacF7301_10170).
- 4-Deoxy-L-threo-hex-4-enopyranuronate <=> 5-Dehydro-4-deoxy-D-glucuronate (R13196, EC 4.2.99.25). Catalysed by unsaturated pyranuronate lyase: BacF7301_04400.
- CDP-diacylglycerol <=> Phosphatidylglycerophosphate. CDP-diacylglycerol + sn-Glycerol 3-phosphate <=> CMP + Phosphatidylglycerophosphate (R01801, EC 2.7.8.5). Catalysed by CDP-diacylglycerol---glycerol-3-phosphate 3-phosphatidyltransferase: BacF7301_22610.
- Phosphatidylglycerophosphate <=> Phosphatidylglycerol. Phosphatidylglycerophosphate + H2O <=> Phosphatidylglycerol + Orthophosphate (R02029, EC 3.1.3.27). Catalysed by phosphatidylglycerophosphatase A: BacF7301_22620.
- Cardiolipin <=> Phosphatidylglycerol. 2 Phosphatidylglycerol <=> Cardiolipin + Glycerol (R07390, EC 2.7.8.-). Catalysed by cardiolipin synthase A/B: cls (BacF7301_09720), cls (BacF7301_25255).
- D-Glucose 6-phosphate <=> D-Glucose. ATP + D-Glucose <=> ADP + D-Glucose 6-phosphate (R00299, EC 2.7.1.1, 2.7.1.2). Catalysed by hexokinase: BacF7301_24245; glucokinase: BacF7301_01345, BacF7301_13555.
- D-Glucose 6-phosphate <=> D-Fructose 6-phosphate (R00771, EC 5.3.1.9). Catalysed by glucose-6-phosphate isomerase: BacF7301_25625.
- D-Glucose 6-phosphate <=> 1D-myo-Inositol 3-phosphate (R07324, EC 5.5.1.4). Catalysed by myo-inositol-1-phosphate synthase: BacF7301_22625.
- Lactosylceramide <=> Glucosylceramide. Lactosylceramide + H2O <=> Glucosylceramide + D-Galactose (R03355, EC 3.2.1.23). Catalysed by beta-galactosidase: BacF7301_03650, BacF7301_04700, BacF7301_06075, BacF7301_07965, BacF7301_09950, BacF7301_10950, BacF7301_12410, BacF7301_13675, BacF7301_14560, BacF7301_17710, BacF7301_17810, BacF7301_18800, BacF7301_22820, BacF7301_23130.
- Lactosylceramide sulfate <=> Gangliotriaosylceramide-II3 sulfate. Gangliotriaosylceramide-II3 sulfate + H2O <=> Lactosylceramide sulfate + N-Acetyl-D-galactosamine (R12963, EC 3.2.1.52). Catalysed by hexosaminidase: BacF7301_02575, BacF7301_04030, BacF7301_04985, BacF7301_05895, BacF7301_08595, BacF7301_11455, BacF7301_16465, BacF7301_16470, BacF7301_20695, BacF7301_23135.
- Cys-Gly <=> Glycine + L-Cysteine. Cys-Gly + H2O <=> L-Cysteine + Glycine (R00899, EC 3.4.13.-). Catalysed by dipeptidase D: BacF7301_09920, BacF7301_23075.
- R-S-Cysteinylglycine <=> S-Substituted L-cysteine. R-S-Cysteinylglycine + H2O <=> S-Substituted L-cysteine + Glycine (R04951, EC 3.4.13.-). Catalysed by dipeptidase D: BacF7301_09920, BacF7301_23075.
- Glutathione disulfide <=> Glutathione. Hydrogen peroxide + 2 Glutathione <=> Glutathione disulfide + 2 H2O (R00274, EC 1.11.1.9). Catalysed by glutathione peroxidase: BacF7301_09680.
- L-Fucose <=> L-Fuculose (R03163, EC 5.3.1.25, 5.3.1.3). Catalysed by L-fucose/D-arabinose isomerase: fucI (BacF7301_20945).
- Nitroalkane <=> Nitrite. Ethylnitronate + Oxygen + Reduced FMN <=> Acetaldehyde + Nitrite + FMN + H2O (R00025, EC 1.13.12.16). Catalysed by nitronate monooxygenase: BacF7301_00425.
- 4-Hydroxy-2-oxoglutarate <=> Glyoxylate. 4-Hydroxy-2-oxoglutarate <=> Pyruvate + Glyoxylate (R00470, EC 4.1.3.42). Catalysed by 2-dehydro-3-deoxyphosphogluconate aldolase / (4S)-4-hydroxy-2-oxoglutarate aldolase: BacF7301_20800.
- L-Asparagine <=> L-Aspartate. ATP + L-Aspartate + Ammonia <=> AMP + Diphosphate + L-Asparagine (R00483, EC 6.3.1.1). Catalysed by aspartate--ammonia ligase: BacF7301_25680.
- L-Asparagine <=> L-Aspartate. L-Asparagine + H2O <=> L-Aspartate + Ammonia (R00485, EC 3.5.1.1). Catalysed by L-asparaginase: BacF7301_01045, ansB (BacF7301_02460), BacF7301_20585.
- L-Asparagine <=> L-Aspartate. ATP + L-Aspartate + L-Glutamine + H2O <=> AMP + Diphosphate + L-Asparagine + L-Glutamate (R00578, EC 6.3.5.4). Catalysed by asparagine synthase (glutamine-hydrolysing): asnB (BacF7301_20380).
- ITP <=> IMP. ITP + H2O <=> IMP + Diphosphate (R00720, EC 3.6.1.66). Catalysed by XTP/dITP diphosphohydrolase: BacF7301_04760.
- ITP <=> IDP. ATP + IDP <=> ADP + ITP (R00722, EC 2.7.4.6). Catalysed by nucleoside-diphosphate kinase: ndk.
- Dolichyl phosphate D-mannose <=> GDP-mannose + Dolichyl phosphate. GDP-mannose + Dolichyl phosphate <=> GDP + Dolichyl phosphate D-mannose (R01009, EC 2.4.1.83). Catalysed by dolichol-phosphate mannosyltransferase: BacF7301_15095.
- D-Ribose <=> D-Ribose 5-phosphate. ATP + D-Ribose <=> ADP + D-Ribose 5-phosphate (R01051, EC 2.7.1.15). Catalysed by ribokinase: rbsK (BacF7301_02815), rbsK (BacF7301_02820).
- Butanoylphosphate <=> Butanoyl-CoA. Butanoyl-CoA + Orthophosphate <=> CoA + Butanoylphosphate (R01174, EC 2.3.1.19). Catalysed by phosphate butyryltransferase: BacF7301_01680.
- O-Acetyl-L-homoserine <=> L-Homocysteine. O-Acetyl-L-homoserine + Hydrogen sulfide <=> L-Homocysteine + Acetate (R01287, EC 2.5.1.49). Catalysed by O-acetylhomoserine (thiol)-lyase: BacF7301_01000, BacF7301_24750.
- 2-Oxosuccinamate <=> Oxaloacetate. 2-Oxosuccinamate + H2O <=> Oxaloacetate + Ammonia (R00348, EC 3.5.1.3). Catalysed by omega-amidase: BacF7301_15140.
- Acyl-[acyl-carrier protein] <=> trans-2,3-Dehydroacyl-[acyl-carrier protein]. Acyl-[acyl-carrier protein] + NADP+ <=> trans-2,3-Dehydroacyl-[acyl-carrier protein] + NADPH + H+ (R01404, EC 1.3.1.10). Catalysed by enoyl-[acyl-carrier protein] reductase I: BacF7301_10765.
- 1,4-beta-D-Xylan <=> D-Xylose. D-Xylose + 1,4-beta-D-Xylan <=> 1,4-beta-D-Xylan + H2O (R01433, EC 3.2.1.37). Catalysed by xylan 1,4-beta-xylosidase: BacF7301_07195.
- D-Xylose <=> D-Xylulose (R01432, EC 5.3.1.5). Catalysed by xylose isomerase: xylA.
- Cob(I)alamin <=> Cobamide coenzyme. ATP + Cob(I)alamin <=> Triphosphate + Cobamide coenzyme (R01492, EC 2.5.1.17). Catalysed by cob(I)alamin adenosyltransferase: BacF7301_02505.
- Deoxycytidine <=> dCMP. dCMP + H2O <=> Deoxycytidine + Orthophosphate (R01664, EC 3.1.3.5). Catalysed by 5'-nucleotidase: BacF7301_01330; 5'/3'-nucleotidase: surE.
- Butanoylphosphate <=> Butanoic acid. ATP + Butanoic acid <=> ADP + Butanoylphosphate (R01688, EC 2.7.2.7). Catalysed by butyrate kinase: buk (BacF7301_01685).
- Pyridoxal <=> Pyridoxamine. Pyridoxamine + H2O + Oxygen <=> Pyridoxal + Ammonia + Hydrogen peroxide (R01710, EC 1.4.3.5). Catalysed by pyridoxamine 5'-phosphate oxidase: pdxH.
- Pyridoxal <=> Pyridoxine. Pyridoxine + Oxygen <=> Pyridoxal + Hydrogen peroxide (R01711, EC 1.4.3.5). Catalysed by pyridoxamine 5'-phosphate oxidase: pdxH.
- (R)-S-Lactoylglutathione <=> (R)-Lactate. (R)-S-Lactoylglutathione + H2O <=> Glutathione + (R)-Lactate (R01736, EC 3.1.2.6). Catalysed by hydroxyacylglutathione hydrolase: BacF7301_17040.
- O-Acetyl-L-homoserine <=> L-Homoserine. Acetyl-CoA + L-Homoserine <=> CoA + O-Acetyl-L-homoserine (R01776, EC 2.3.1.31). Catalysed by homoserine O-succinyltransferase/O-acetyltransferase: metA.
- D-Glucosamine <=> D-Glucosamine 6-phosphate. ATP + D-Glucosamine <=> ADP + D-Glucosamine 6-phosphate (R01961, EC 2.7.1.1). Catalysed by hexokinase: BacF7301_24245.
- O-Acetyl-L-homoserine <=> L-Homocysteine. O-Acetyl-L-homoserine + Thiosulfate + Thioredoxin + H+ <=> L-Homocysteine + Sulfite + Thioredoxin disulfide + Acetate (R02026). Catalysed by O-acetylhomoserine (thiol)-lyase: BacF7301_01000, BacF7301_24750.
- Propane-1,2-diol <=> (S)-Lactaldehyde. Propane-1,2-diol + NAD+ <=> (S)-Lactaldehyde + NADH + H+ (R02257, EC 1.1.1.77). Catalysed by lactaldehyde reductase: fucO.
- Nicotinamide-beta-riboside <=> Nicotinamide. Nicotinamide-beta-riboside + Orthophosphate <=> Nicotinamide + alpha-D-Ribose 1-phosphate (R02294, EC 2.4.2.1). Catalysed by purine-nucleoside phosphorylase: BacF7301_24310.
- Nicotinamide-beta-riboside <=> Nicotinamide D-ribonucleotide. Nicotinamide D-ribonucleotide + H2O <=> Nicotinamide-beta-riboside + Orthophosphate (R02323, EC 3.1.3.5). Catalysed by 5'-nucleotidase: BacF7301_01330; 5'/3'-nucleotidase: surE.
- Nicotinamide D-ribonucleotide <=> NAD+. NAD+ + H2O <=> AMP + Nicotinamide D-ribonucleotide (R00103, EC 3.6.1.22). Catalysed by NAD+ diphosphatase: nudC.
- Nicotinamide D-ribonucleotide <=> NAD+. ATP + Nicotinamide D-ribonucleotide <=> Diphosphate + NAD+ (R00137, EC 2.7.7.18). Catalysed by nicotinate-nucleotide adenylyltransferase: BacF7301_25140.
- L-Rhamnose <=> L-Rhamnulose (R02437, EC 5.3.1.14). Catalysed by L-rhamnose isomerase: BacF7301_07505.
- L-Rhamnulose <=> L-Rhamnulose 1-phosphate. ATP + L-Rhamnulose <=> ADP + L-Rhamnulose 1-phosphate (R03014, EC 2.7.1.5). Catalysed by rhamnulokinase: rhaB, BacF7301_20955.
- L-Rhamnulose 1-phosphate <=> Glycerone phosphate. L-Rhamnulose 1-phosphate <=> Glycerone phosphate + (S)-Lactaldehyde (R02263, EC 4.1.2.19). Catalysed by rhamnulose-1-phosphate aldolase: rhaD.
- Deoxycytidine <=> Deoxyuridine. Deoxycytidine + H2O <=> Deoxyuridine + Ammonia (R02485, EC 3.5.4.5). Catalysed by cytidine deaminase: cdd.
- Deoxyuridine <=> dUMP. ATP + Deoxyuridine <=> ADP + dUMP (R02099, EC 2.7.1.21). Catalysed by thymidine kinase: BacF7301_00630.
- Deoxyuridine <=> dUMP. dUMP + H2O <=> Deoxyuridine + Orthophosphate (R02102, EC 3.1.3.5). Catalysed by 5'-nucleotidase: BacF7301_01330; 5'/3'-nucleotidase: surE.
- Deoxyuridine <=> Uracil. Deoxyuridine + Orthophosphate <=> Uracil + 2-Deoxy-D-ribose 1-phosphate (R02484, EC 2.4.2.3, 2.4.2.1). Catalysed by uridine phosphorylase: BacF7301_13005; purine-nucleoside phosphorylase: BacF7301_24310.
- (R)-S-Lactoylglutathione <=> Methylglyoxal. (R)-S-Lactoylglutathione <=> Glutathione + Methylglyoxal (R02530, EC 4.4.1.5). Catalysed by lactoylglutathione lyase: BacF7301_22910.
- beta-D-Fructose 6-phosphate <=> alpha-D-Glucose 6-phosphate. alpha-D-Glucose 6-phosphate <=> beta-D-Fructose 6-phosphate (R02740, EC 5.3.1.9). Catalysed by glucose-6-phosphate isomerase: BacF7301_25625.
- 2-Deoxy-D-ribose 5-phosphate <=> D-Glyceraldehyde 3-phosphate. 2-Deoxy-D-ribose 5-phosphate <=> D-Glyceraldehyde 3-phosphate + Acetaldehyde (R01066, EC 4.1.2.4). Catalysed by deoxyribose-phosphate aldolase: deoC (BacF7301_05520).
- 2-Deoxy-D-ribose 5-phosphate <=> Deoxyribose. 2-Deoxy-D-ribose 5-phosphate + ADP <=> Deoxyribose + ATP (R02750, EC 2.7.1.15). Catalysed by ribokinase: rbsK.
- 3-Oxoacyl-[acyl-carrier protein] <=> (3R)-3-Hydroxyacyl-[acyl-carrier protein]. (3R)-3-Hydroxyacyl-[acyl-carrier protein] + NADP+ <=> 3-Oxoacyl-[acyl-carrier protein] + NADPH + H+ (R02767, EC 1.1.1.100). Catalysed by 3-oxoacyl-[acyl-carrier protein] reductase: fabG.
- (3R)-3-Hydroxyacyl-[acyl-carrier protein] <=> trans-2,3-Dehydroacyl-[acyl-carrier protein]. (3R)-3-Hydroxyacyl-[acyl-carrier protein] <=> trans-2,3-Dehydroacyl-[acyl-carrier protein] + H2O (R10208, EC 4.2.1.59). Catalysed by UDP-3-O-[3-hydroxymyristoyl] N-acetylglucosamine deacetylase / 3-hydroxyacyl-[acyl-carrier-protein] dehydratase: BacF7301_10835.
- UDP-N-acetylmuramoyl-L-alanine <=> UDP-N-acetylmuramoyl-L-alanyl-D-glutamate. ATP + UDP-N-acetylmuramoyl-L-alanine + D-Glutamate <=> ADP + Orthophosphate + UDP-N-acetylmuramoyl-L-alanyl-D-glutamate (R02783, EC 6.3.2.9). Catalysed by UDP-N-acetylmuramoylalanine--D-glutamate ligase: murD (BacF7301_06690).
- UDP-N-acetylmuramoyl-L-alanyl-gamma-D-glutamyl-L-lysine <=> UDPMurNAc(oyl-L-Ala-D-gamma-Glu-L-Lys-D-Ala-D-Ala). ATP + UDP-N-acetylmuramoyl-L-alanyl-gamma-D-glutamyl-L-lysine + D-Alanyl-D-alanine <=> ADP + Orthophosphate + UDPMurNAc(oyl-L-Ala-D-gamma-Glu-L-Lys-D-Ala-D-Ala) (R04573, EC 6.3.2.10). Catalysed by Alr-MurF fusion protein: BacF7301_10145; UDP-N-acetylmuramoyl-tripeptide--D-alanyl-D-alanine ligase: BacF7301_07820.
- UDPMurNAc(oyl-L-Ala-D-gamma-Glu-L-Lys-D-Ala-D-Ala) <=> MurAc(oyl-L-Ala-D-gamma-Glu-L-Lys-D-Ala-D-Ala)-diphospho-undecaprenol. UDPMurNAc(oyl-L-Ala-D-gamma-Glu-L-Lys-D-Ala-D-Ala) + di-trans,poly-cis-Undecaprenyl phosphate <=> UMP + MurAc(oyl-L-Ala-D-gamma-Glu-L-Lys-D-Ala-D-Ala)-diphospho-undecaprenol (R05629, EC 2.7.8.13). Catalysed by phospho-N-acetylmuramoyl-pentapeptide-transferase: BacF7301_06695.
- MurAc(oyl-L-Ala-D-gamma-Glu-L-Lys-D-Ala-D-Ala)-diphospho-undecaprenol <=> Undecaprenyl-diphospho-N-acetylmuramoyl-(N-acetylglucosamine)-L-alanyl-gamma-D-glutamyl-L-lysyl-D-alanyl-D-alanine. MurAc(oyl-L-Ala-D-gamma-Glu-L-Lys-D-Ala-D-Ala)-diphospho-undecaprenol + UDP-N-acetyl-alpha-D-glucosamine <=> Undecaprenyl-diphospho-N-acetylmuramoyl-(N-acetylglucosamine)-L-alanyl-gamma-D-glutamyl-L-lysyl-D-alanyl-D-alanine + UDP (R05662, EC 2.4.1.227). Catalysed by UDP-N-acetylglucosamine--N-acetylmuramyl-(pentapeptide) pyrophosphoryl-undecaprenol N-acetylglucosamine transferase: murG.
- XTP <=> Xanthosine 5'-phosphate. XTP + H2O <=> Xanthosine 5'-phosphate + Diphosphate (R02720, EC 3.6.1.66). Catalysed by XTP/dITP diphosphohydrolase: BacF7301_04760.
- Pantetheine <=> Pantetheine 4'-phosphate. ATP + Pantetheine <=> ADP + Pantetheine 4'-phosphate (R02971, EC 2.7.1.33). Catalysed by type III pantothenate kinase: BacF7301_11650.
- UDP-N-acetylmuramoyl-L-alanine <=> UDP-N-acetylmuramate. ATP + UDP-N-acetylmuramate + L-Alanine <=> ADP + Orthophosphate + UDP-N-acetylmuramoyl-L-alanine (R03193, EC 6.3.2.8). Catalysed by UDP-N-acetylmuramate--alanine ligase: BacF7301_06670.
- 2-Carboxy-2,5-dihydro-5-oxofuran-2-acetate <=> 2-Oxo-2,3-dihydrofuran-5-acetate. 2-Carboxy-2,5-dihydro-5-oxofuran-2-acetate <=> 2-Oxo-2,3-dihydrofuran-5-acetate + CO2 (R03470, EC 4.1.1.44). Catalysed by 4-carboxymuconolactone decarboxylase: BacF7301_21710.
- 2',3'-Cyclic AMP <=> 3'-AMP. 2',3'-Cyclic AMP + H2O <=> 3'-AMP (R03537, EC 3.1.4.16). Catalysed by 2',3'-cyclic-nucleotide 2'-phosphodiesterase / 3'-nucleotidase: BacF7301_16580.
- 3'-AMP <=> Adenosine. 3'-AMP + H2O <=> Adenosine + Orthophosphate (R01562, EC 3.1.3.6). Catalysed by 2',3'-cyclic-nucleotide 2'-phosphodiesterase / 3'-nucleotidase: BacF7301_16580; 5'/3'-nucleotidase: surE.
- 2',3'-Cyclic UMP <=> 3'-UMP. 2',3'-Cyclic UMP + H2O <=> 3'-UMP (R03538, EC 3.1.4.16). Catalysed by 2',3'-cyclic-nucleotide 2'-phosphodiesterase / 3'-nucleotidase: BacF7301_16580.
- 3'-UMP <=> Uridine. 3'-UMP + H2O <=> Uridine + Orthophosphate (R01877, EC 3.1.3.6). Catalysed by 2',3'-cyclic-nucleotide 2'-phosphodiesterase / 3'-nucleotidase: BacF7301_16580; 5'/3'-nucleotidase: surE.
- Carbamate <=> Carbamoyl phosphate. ATP + Carbamate <=> ADP + Carbamoyl phosphate (R01395, EC 6.3.5.5). Catalysed by carbamoyl-phosphate synthase large subunit: carB, BacF7301_13835; carbamoyl-phosphate synthase small subunit: carA.
- D-Allose 6-phosphate <=> D-Allulose 6-phosphate (R09030, EC 5.3.1.6). Catalysed by ribose 5-phosphate isomerase B: rpiB.
- L-Selenocysteine <=> L-Alanine + Hydrogen selenide. L-Selenocysteine + Reduced acceptor <=> Hydrogen selenide + L-Alanine + Acceptor (R03599, EC 4.4.1.16). Catalysed by cysteine desulfurase / selenocysteine lyase: BacF7301_06465.
- Glutaminyl-tRNA <=> L-Glutamine. ATP + L-Glutamine + tRNA(Gln) <=> AMP + Diphosphate + Glutaminyl-tRNA (R03652, EC 6.1.1.18). Catalysed by glutaminyl-tRNA synthetase: BacF7301_21250.
- 2',3'-Cyclic CMP <=> 3'-CMP. 2',3'-Cyclic CMP + H2O <=> 3'-CMP (R03929, EC 3.1.4.16). Catalysed by 2',3'-cyclic-nucleotide 2'-phosphodiesterase / 3'-nucleotidase: BacF7301_16580.
- 3'-CMP <=> Cytidine. 3'-CMP + H2O <=> Cytidine + Orthophosphate (R02370, EC 3.1.3.6). Catalysed by 2',3'-cyclic-nucleotide 2'-phosphodiesterase / 3'-nucleotidase: BacF7301_16580; 5'/3'-nucleotidase: surE.
- 2-Aminoethylphosphonate <=> Phosphonoacetaldehyde. 2-Aminoethylphosphonate + Pyruvate <=> Phosphonoacetaldehyde + L-Alanine (R04152, EC 2.6.1.37). Catalysed by 2-aminoethylphosphonate-pyruvate transaminase: BacF7301_25075.
- Globoside <=> alpha-D-Galactosyl-(1->4)-beta-D-galactosyl-(1->4)-beta-D-glucosyl-(1<->1)-ceramide. alpha-D-Galactosyl-(1->4)-beta-D-galactosyl-(1->4)-beta-D-glucosyl-(1<->1)-ceramide + N-Acetyl-D-galactosamine <=> Globoside + H2O (R04184, EC 3.2.1.52). Catalysed by hexosaminidase: BacF7301_02575, BacF7301_04030, BacF7301_04985, BacF7301_05895, BacF7301_08595, BacF7301_11455, BacF7301_16465, BacF7301_16470, BacF7301_20695, BacF7301_23135.
- alpha-D-Galactosyl-(1->4)-beta-D-galactosyl-(1->4)-beta-D-glucosyl-(1<->1)-ceramide <=> Lactosylceramide. alpha-D-Galactosyl-(1->4)-beta-D-galactosyl-(1->4)-beta-D-glucosyl-(1<->1)-ceramide + H2O <=> D-Galactose + Lactosylceramide (R03618, EC 3.2.1.22). Catalysed by alpha-galactosidase: BacF7301_03215, BacF7301_06470.
- N-Acetyl-D-galactosaminyl-(N-acetylneuraminyl)-D-galactosyl-D-glucosylceramide <=> GM3. N-Acetyl-D-galactosaminyl-(N-acetylneuraminyl)-D-galactosyl-D-glucosylceramide + H2O <=> GM3 + N-Acetyl-D-galactosamine (R04586, EC 3.2.1.52). Catalysed by hexosaminidase: BacF7301_02575, BacF7301_04030, BacF7301_04985, BacF7301_05895, BacF7301_08595, BacF7301_11455, BacF7301_16465, BacF7301_16470, BacF7301_20695, BacF7301_23135.
- GM3 <=> Lactosylceramide. Lactosylceramide + N-Acetylneuraminate <=> GM3 + H2O (R03491, EC 3.2.1.18). Catalysed by sialidase-1: BacF7301_16440, BacF7301_22360.
- L-Selenocystathionine <=> Selenohomocysteine. L-Selenocystathionine + H2O <=> Selenohomocysteine + Ammonia + Pyruvate (R04941, EC 4.4.1.13). Catalysed by cysteine-S-conjugate beta-lyase: BacF7301_10485, BacF7301_21720.
- Selenohomocysteine <=> L-Selenomethionine. Selenohomocysteine + 5-Methyltetrahydropteroyltri-L-glutamate <=> L-Selenomethionine + Tetrahydropteroyltri-L-glutamate (R09365, EC 2.1.1.13). Catalysed by 5-methyltetrahydrofolate--homocysteine methyltransferase: metH.
- L-Selenomethionine <=> Selenomethionyl-tRNA(Met). ATP + L-Selenomethionine + tRNA(Met) <=> AMP + Diphosphate + Selenomethionyl-tRNA(Met) (R04773, EC 6.1.1.10). Catalysed by methionyl-tRNA synthetase: metG (BacF7301_03490).
- D-Urobilinogen <=> Bilirubin beta-diglucuronide. Bilirubin beta-diglucuronide + 2 H2O + 3 Reduced acceptor <=> D-Urobilinogen + 2 D-Glucuronate + 3 Acceptor (R04979, EC 3.2.1.31). Catalysed by beta-glucuronidase: BacF7301_03205.
- GA2 <=> Lactosylceramide. GA2 + H2O <=> Lactosylceramide + N-Acetyl-D-galactosamine (R03492, EC 3.2.1.52). Catalysed by hexosaminidase: BacF7301_02575, BacF7301_04030, BacF7301_04985, BacF7301_05895, BacF7301_08595, BacF7301_11455, BacF7301_16465, BacF7301_16470, BacF7301_20695, BacF7301_23135.
- 2',3'-Cyclic GMP <=> Guanosine 3'-phosphate. 2',3'-Cyclic GMP + H2O <=> Guanosine 3'-phosphate (R05135, EC 3.1.4.16). Catalysed by 2',3'-cyclic-nucleotide 2'-phosphodiesterase / 3'-nucleotidase: BacF7301_16580.
- Guanosine 3'-phosphate <=> Guanosine. Guanosine 3'-phosphate + H2O <=> Guanosine + Orthophosphate (R02148, EC 3.1.3.6). Catalysed by 2',3'-cyclic-nucleotide 2'-phosphodiesterase / 3'-nucleotidase: BacF7301_16580; 5'/3'-nucleotidase: surE.
- L-Allothreonine <=> Glycine. L-Allothreonine <=> Glycine + Acetaldehyde (R06171, EC 4.1.2.48). Catalysed by threonine aldolase: BacF7301_24005.
- (R)-Lipoate <=> Lipoyl-AMP. ATP + (R)-Lipoate <=> Diphosphate + Lipoyl-AMP (R07770, EC 6.3.1.20). Catalysed by lipoate---protein ligase: BacF7301_15235.
- Linamarin <=> Acetone cyanohydrin. Linamarin + H2O <=> Acetone cyanohydrin + beta-D-Glucose (R10040, EC 3.2.1.21). Catalysed by beta-glucosidase: BacF7301_02710, BacF7301_02990, BacF7301_03185, BacF7301_03190, BacF7301_03265, BacF7301_04310, BacF7301_04315, BacF7301_05255, BacF7301_05900, bglX, BacF7301_07170, BacF7301_07670, BacF7301_08235, BacF7301_10380, BacF7301_11385, BacF7301_11840, BacF7301_23800, BacF7301_23810.
- L-Allothreonine <=> L-2-Amino-3-oxobutanoic acid. L-Allothreonine + NADP+ <=> L-2-Amino-3-oxobutanoic acid + NADPH + H+ (R10851, EC 1.1.1.381). Catalysed by 3-hydroxy acid dehydrogenase / malonic semialdehyde reductase: BacF7301_15840.
- (S)-2-Aminobutanoate <=> 2-Oxobutanoate. (S)-2-Aminobutanoate + 2-Oxoglutarate <=> 2-Oxobutanoate + L-Glutamate (R10991, EC 2.6.1.42). Catalysed by branched-chain amino acid aminotransferase: BacF7301_08790.
- (R)-Lipoate <=> Enzyme N6-(lipoyl)lysine. ATP + (R)-Lipoate + [Lipoyl-carrier protein]-L-lysine <=> Protein N6-(lipoyl)lysine + AMP + Diphosphate (R11143, EC 6.3.1.20). Catalysed by lipoate---protein ligase: BacF7301_15235.
- Dextran <=> Isomaltose (R11309, EC 3.2.1.11). Catalysed by dextranase: BacF7301_04590.
- H. pylori KDO2-lipid IVA <=> Stearoyl-KDO2-lipid IVA. Octadecanoyl-[acyl-carrier protein] + H. pylori KDO2-lipid IVA <=> Stearoyl-KDO2-lipid IVA + Acyl-carrier protein (R12193, EC 2.3.1.-). Catalysed by Kdo2-lipid IVA lauroyltransferase/acyltransferase: BacF7301_00045.
- (R)-Lipoate <=> Lipoylprotein. ATP + (R)-Lipoate + Glycine cleavage system H <=> Lipoylprotein + AMP + Diphosphate (R12433, EC 6.3.1.20). Catalysed by lipoate---protein ligase: BacF7301_15235.
- Dihydrolipoate <=> Dihydrolipoyl-AMP. ATP + Dihydrolipoate <=> Dihydrolipoyl-AMP + Diphosphate (R12434). Catalysed by lipoate---protein ligase: BacF7301_15235.
- Daidzin <=> Daidzein. Daidzin + H2O <=> Daidzein + beta-D-Glucose (R13051, EC 3.2.1.21). Catalysed by beta-glucosidase: BacF7301_02710, BacF7301_02990, BacF7301_03185, BacF7301_03190, BacF7301_03265, BacF7301_04310, BacF7301_04315, BacF7301_05255, BacF7301_05900, bglX, BacF7301_07170, BacF7301_07670, BacF7301_08235, BacF7301_10380, BacF7301_11385, BacF7301_11840, BacF7301_23800, BacF7301_23810.
- Acyl-[acyl-carrier protein] + Malonyl-[acyl-carrier protein] <=> 3-Oxoacyl-[acyl-carrier protein] + CO2 + Acyl-carrier protein (R02768, EC 2.3.1.179, 2.3.1.41). Catalysed by 3-oxoacyl-[acyl-carrier-protein] synthase I: BacF7301_09505, BacF7301_09545; 3-oxoacyl-[acyl-carrier-protein] synthase II: fabF.

Other genes on the map
- atpB (BacF7301_19240): F0F1 ATP synthase subunit A [K02108]
- atpF (BacF7301_19230): F0F1 ATP synthase subunit B [K02109]
- atpE (BacF7301_19235): ATP synthase F0 subunit C [K02110]
- BacF7301_19220: F0F1 ATP synthase subunit alpha [K02111; EC 7.1.2.2, 7.2.2.1]
- BacF7301_19255: F0F1 ATP synthase subunit beta [K02112; EC 7.1.2.2, 7.2.2.1]
- BacF7301_19225: F0F1 ATP synthase subunit delta [K02113]
- atpC (BacF7301_19250): ATP synthase F1 subunit epsilon [K02114]
- BacF7301_19215: F0F1 ATP synthase subunit gamma [K02115]
- BacF7301_21095: V-type ATP synthase subunit A [K02117; EC 7.1.2.2, 7.2.2.1]
- BacF7301_21090: V-type ATP synthase subunit B [K02118]
- BacF7301_21085: V-type ATP synthase subunit D [K02120]
- BacF7301_21105: hypothetical protein [K02121]
- BacF7301_21080: V-type ATP synthase subunit I [K02123]
- BacF7301_21075: V-type ATP synthase subunit K [K02124]
- BacF7301_07065: glucosamine-6-phosphate deaminase [K02564; EC 3.5.99.6]
- BacF7301_10400: glucosamine-6-phosphate deaminase [K02564; EC 3.5.99.6]
- BacF7301_15135: glucosamine-6-phosphate deaminase [K02564; EC 3.5.99.6]
- BacF7301_06705: transpeptidase family protein [K03587; EC 3.4.16.4]
- mtgA (BacF7301_16775): monofunctional biosynthetic peptidoglycan transglycosylase [K03814; EC 2.4.99.28]
- BacF7301_22675: NAD(P)/FAD-dependent oxidoreductase [K03885; EC 1.6.5.9]
- BacF7301_18870: penicillin-binding protein [K05366; EC 2.4.99.28, 3.4.16.4]
- pbpC (BacF7301_14695): penicillin-binding protein 1C [K05367; EC 2.4.99.28]
- mrdA (BacF7301_08310): penicillin-binding protein 2 [K05515; EC 3.4.16.4]
- BacF7301_20640: quinol oxidase [K05908; EC 1.8.5.2]
- dacB (BacF7301_05060): D-alanyl-D-alanine carboxypeptidase/D-alanyl-D-alanine-endopeptidase [K07259; EC 3.4.16.4, 3.4.21.-]

Modules complete in this genome
- Lysine biosynthesis, DAP dehydrogenase pathway, aspartate => lysine (M00526)
- Lysine biosynthesis, DAP aminotransferase pathway, aspartate => lysine (M00527)
- Valine/isoleucine biosynthesis, pyruvate => valine / 2-oxobutanoate => isoleucine (M00019)
- Serine biosynthesis, glycerate-3P => serine (M00020)
- Cysteine biosynthesis, serine => cysteine (M00021)
- Tryptophan biosynthesis, chorismate => tryptophan (M00023)
- Riboflavin biosynthesis, plants and bacteria, GTP => riboflavin/FMN/FAD (M00125)
- Tetrahydrofolate biosynthesis, GTP => THF (M00126)
- Histidine biosynthesis, PRPP => histidine (M00026)
- Adenine ribonucleotide biosynthesis, IMP => ADP,ATP (M00049)
- Guanine ribonucleotide biosynthesis, IMP => GDP,GTP (M00050)
- De novo pyrimidine biosynthesis, glutamine (+ PRPP) => UMP (M00051)
- Pyrimidine ribonucleotide biosynthesis, UMP => UDP/UTP,CDP/CTP (M00052)
- beta-Oxidation, acyl-CoA synthesis (M00086)
- CMP-KDO biosynthesis, ribulose-5P => CMP-KDO (M00063)
- C1-unit interconversion, prokaryotes (M00140)
- Histidine degradation, histidine => N-formiminoglutamate => glutamate (M00045)
- Citrate cycle, first carbon oxidation, oxaloacetate => 2-oxoglutarate (M00010)
- Citrate cycle, second carbon oxidation, 2-oxoglutarate => oxaloacetate (M00011)
- Glycolysis, core module involving three-carbon compounds (M00002)
- Gluconeogenesis, oxaloacetate => fructose-6P (M00003)
- Pentose phosphate pathway (Pentose phosphate cycle) (M00004)
- PRPP biosynthesis, ribose-5P => PRPP (M00005)
- Pentose phosphate pathway, oxidative phase, glucose-6P => ribulose-5P (M00006)
- Glycolysis (Embden-Meyerhof pathway), glucose => pyruvate (M00001)
- NAD biosynthesis, aspartate => quinolinate => NAD (M00115)
- Pantothenate biosynthesis, valine/L-aspartate => pantothenate (M00119)
- Pentose phosphate pathway, non-oxidative phase, fructose-6P => ribose-5P (M00007)
- Citrate cycle (TCA cycle, Krebs cycle) (M00009)
- Proline biosynthesis, glutamate => proline (M00015)
- Coenzyme A biosynthesis, pantothenate => CoA (M00120)
- Biotin biosynthesis, pimeloyl-ACP/CoA => biotin (M00123)
- Isoleucine biosynthesis, pyruvate => 2-oxobutanoate (M00535)
- Glycine cleavage system (M00621)
- Galacturonate degradation, bacteria, galacturonate => pyruvate + glyceraldehyde-3P (M00631)
- F-type ATPase, prokaryotes and chloroplasts (M00157)
- Phosphate acetyltransferase-acetate kinase pathway, acetyl-CoA => acetate (M00579)
- Leucine biosynthesis, 2-oxoisovalerate => 2-oxoisocaproate (M00432)
- Fatty acid biosynthesis, elongation (M00083)
- Pyruvate oxidation, pyruvate => acetyl-CoA (M00307)
- Phosphatidylethanolamine (PE) biosynthesis, PA => PS => PE (M00093)
- CAM (Crassulacean acid metabolism), light (M00169)
- Glycogen degradation, glycogen => glucose-6P (M00855)
- dTDP-L-Rha biosynthesis, Glc-1P => dTDP-L-Rha (M00793)
- Lipoic acid biosynthesis, plants and bacteria, octanoyl-ACP => dihydrolipoyl-E2/H (M00881)
- UDP-L-FucNAc biosynthesis, UDP-GlcNAc => UDP-L-FucNAc (M00923)
- Proline degradation, proline => glutamate (M00970)
- GDP-L-Fuc biosynthesis, GDP-Man => GDP-L-Fuc (M01016)
- PreQ1 biosynthesis, GTP => 7-Aminomethyl-7-deazaguanine (M00988)
- UDP-GlcA/GalA biosynthesis, UDP-Glc => UDP-GlcA => UDP-GalA (M00999)
- UDP-ManNAcA biosynthesis, UDP-GlcNAc => UDP-ManNAcA (M01014)
- UDP-Galf biosynthesis, UDP-Glc => UDP-Galf (M01004)
- GDP-Man biosynthesis, Man => GDP-Man (M01015)
- GDP-L-Fuc biosynthesis, L-Fuc => GDP-L-Fuc (M01001)
- GDP-Man biosynthesis, Fru-6P => GDP-Man (M01000)

Related pathways
- Glycolysis / Gluconeogenesis; Citrate cycle (TCA cycle); Pentose phosphate pathway; Pentose and glucuronate interconversions; Fructose and mannose metabolism; Galactose metabolism; Ascorbate and aldarate metabolism; Fatty acid biosynthesis; Ubiquinone and other terpenoid-quinone biosynthesis; Oxidative phosphorylation; Arginine biosynthesis; Purine metabolism; Pyrimidine metabolism; Alanine, aspartate and glutamate metabolism; Glycine, serine and threonine metabolism; Monobactam biosynthesis; Cysteine and methionine metabolism; Valine, leucine and isoleucine degradation; Valine, leucine and isoleucine biosynthesis; Lysine biosynthesis; Lysine degradation; Penicillin and cephalosporin biosynthesis; Arginine and proline metabolism; Carbapenem biosynthesis; Histidine metabolism; Tyrosine metabolism; Phenylalanine metabolism; Benzoate degradation; Tryptophan metabolism; Phenylalanine, tyrosine and tryptophan biosynthesis; Novobiocin biosynthesis; beta-Alanine metabolism; Taurine and hypotaurine metabolism; Phosphonate and phosphinate metabolism; Selenocompound metabolism; Cyanoamino acid metabolism; D-Amino acid metabolism; Glutathione metabolism; Starch and sucrose metabolism; Other glycan degradation; Amino sugar and nucleotide sugar metabolism; Streptomycin biosynthesis; Polyketide sugar unit biosynthesis; Neomycin, kanamycin and gentamicin biosynthesis; Acarbose and validamycin biosynthesis; Lipopolysaccharide biosynthesis; O-Antigen nucleotide sugar biosynthesis; Exopolysaccharide biosynthesis; Peptidoglycan biosynthesis; Teichoic acid biosynthesis; Glycerolipid metabolism; Inositol phosphate metabolism; Glycerophospholipid metabolism; Sphingolipid metabolism; Pyruvate metabolism; Glyoxylate and dicarboxylate metabolism; Propanoate metabolism; Butanoate metabolism; C5-Branched dibasic acid metabolism; One carbon pool by folate; Methane metabolism; Thiamine metabolism; Riboflavin metabolism; Vitamin B6 metabolism; Nicotinate and nicotinamide metabolism; Pantothenate and CoA biosynthesis; Biotin metabolism; Lipoic acid metabolism; Folate biosynthesis; Porphyrin metabolism; Terpenoid backbone biosynthesis; Nitrogen metabolism; Sulfur metabolism; Degradation of flavonoids; Biosynthesis of various plant secondary metabolites
